gamma-resorcylate degradation I in Blautia producta
Subsystem of YL58 (AGStecher/OMM12-Resource), a genome-scale metabolic model of Blautia producta. It holds 3 reactions and 1 gene.

reaction | equation | compartment | EC | gene rule | PMID
3-oxoadipate:NAD+ oxidoreductase | H+ + NADH + Maleylacetate → NAD + 3-Oxoadipate | cytosol | 1.3.1.32 | QQQ94016_1 | -
3-oxoadipate:NADP+ oxidoreductase | H+ + NADPH + Maleylacetate → NADP + 3-Oxoadipate | cytosol | 1.3.1.32 | QQQ94016_1 | -
maleylacetate reductase | H+ + NADH + 5-Methylmaleylacetate → NAD + 2-Methyl-3-oxoadipate | cytosol | 1.3.1.32 | QQQ94016_1 | -